glycogen degradation I in an organism or community that the file does not name
Subsystem of SRR22360833_bin.12 (ParkinsonLab/Chicken_microbiome), a genome-scale metabolic model of an organism or community that the file does not name. It holds 7 reactions and 4 genes.

- H2O + Sucrose → D-Glucose + D-Fructose in the cytosol. sucrose glucohydrolase (EC 3.2.1.26, 3.2.1.48), encoded by k141_92801_13833_12106.
- Maltose + Amylotriose ⇌ D-Glucose + Maltotetraose in the cytosol. Amylomaltase (maltotriose) (EC 3.2.1.33, 2.4.1.25, 2.4.1.3), encoded by k141_18452_1449_2918 or k141_63328_19987_21459.
- Maltose + Maltotetraose ⇌ D-Glucose + Maltopentaose in the cytosol. Amylomaltase (maltotetraose) (EC 3.2.1.33, 2.4.1.25, 2.4.1.3), encoded by k141_18452_1449_2918 or k141_63328_19987_21459.
- Maltose + Maltopentaose ⇌ D-Glucose + Maltohexaose in the cytosol. Amylomaltase (maltopentaose) (EC 3.2.1.33, 2.4.1.25, 2.4.1.3), encoded by k141_18452_1449_2918 or k141_63328_19987_21459.
- Maltose + Maltohexaose ⇌ D-Glucose + Maltoheptaose in the cytosol. Amylomaltase (maltohexaose) (EC 3.2.1.33, 2.4.1.25, 2.4.1.3), encoded by k141_18452_1449_2918 or k141_63328_19987_21459.
- Ribose 1-phosphate ⇌ ribose-5-phosphate in the cytosol. D-Ribose 1,5-phosphomutase (EC 5.4.2.7, 2.7.5.6), encoded by k141_74653_2025_3200.
- Ribose 1-phosphate ⇌ alpha-D-Ribose 5-phosphate in the cytosol. D-Ribose 1,5-phosphomutase (EC 5.4.2.7, 2.7.5.6), encoded by k141_74653_2025_3200.

Genes: k141_92801_13833_12106, k141_74653_2025_3200, k141_18452_1449_2918, k141_63328_19987_21459